One subsystem of Methanosarcina barkeri str. fusaro SEED model (ModelSEED/ProjectNotebooks), a genome-scale metabolic model of Methanosarcina barkeri str. Fusaro: 5 reactions and 7 genes.
The model file names no subsystems; reactions are grouped by the subsystem or pathway that their identifiers have in BiGG, VMH, KEGG or MetaCyc, so a group may be only a fragment of its pathway.

1. dTTP:alpha-D-glucose-1-phosphate thymidylyltransferase, EC 2.7.7.24
   Glucose-1-phosphate + TTP → PPi + dTDPglucose  (cytosol)
   Genes: MBd3300

2. dTDPglucose 4,6-hydro-lyase, EC 4.2.1.46
   dTDPglucose → H2O + dTDP-4-oxo-6-deoxy-D-glucose  (cytosol)
   Genes: (MBd0387) or (MBd3298)

3. dTDP-4-dehydro-6-deoxy-D-glucose 3,5-epimerase, EC 5.1.3.13
   dTDP-4-oxo-6-deoxy-D-glucose → dTDP-4-oxo-L-rhamnose  (cytosol)
   Genes: (MBd2814) or (MBd3297)

4. dTDP-6-deoxy-L-mannose:NADP+ 4-oxidoreductase, EC 1.1.1.133
   NADPH + H+ + dTDP-4-oxo-L-rhamnose → NADP + dTDP-rhamnose  (cytosol)
   Genes: MBd3299

5. myo-Inositol:NAD+ 2-oxidoreductase, EC 1.1.1.18
   NAD + L-Inositol → NADH + H+ + 2-Inosose  (cytosol)
   Genes: MBd4494

Subsystem: Streptomycin biosynthesis